Fatty acid oxidation in Homo sapiens (part 3 of 3)
Subsystem of blankName (saracardoso/Metabolic_Models), a genome-scale metabolic model of Homo sapiens. It holds 455 reactions and 65 genes.

- 3(S)-hydroxy-tetracosa-12,15,18,21-all-cis-tetraenoyl-CoA <-> H2O + trans,cis,cis,cis,cis-2,12,15,18,21-tetracosapentaenoyl-CoA in the endoplasmic reticulum. RE3176R, encoded by ELOVL1. PMID 10970790. MetaNetX MNXR103827.
- H+ + NADPH + trans,cis,cis,cis,cis-2,12,15,18,21-tetracosapentaenoyl-CoA <-> 12,15,18,21-tetracosatetraenoyl-CoA + NADP+ in the endoplasmic reticulum. RE3173R, encoded by ELOVL1. PMID 10970790. MetaNetX MNXR103824.
- (5Z,8Z,11Z,14Z,17Z)-eicosapentaenoyl-CoA + H+ + malonyl-CoA -> CO2 + CoA + 3-oxo-docosa-7,10,13,16,19-all-cis-pentaenoyl-CoA in the endoplasmic reticulum. RE3120R (EC 1.2.1.48), encoded by ELOVL5 or ELOVL1 or ELOVL6 or ELOVL2. PMID 10970790.
- H+ + NADPH + 3-oxo-docosa-7,10,13,16,19-all-cis-pentaenoyl-CoA <-> NADP+ + 3(S)-hydroxy-docosa-7,10,13,16,19-all-cis-pentaenoyl-CoA in the endoplasmic reticulum. RE3121R (EC 6.2.1.24), encoded by ELOVL1. PMID 10970790.
- 3(S)-hydroxy-docosa-7,10,13,16,19-all-cis-pentaenoyl-CoA <-> H2O + 2-trans-7,10,13,16,19-all-cis-docosahexaenoyl-CoA in the endoplasmic reticulum. RE3122R (EC 1.2.1.48), encoded by ELOVL1. PMID 10970790.
- H+ + NADPH + 2-trans-7,10,13,16,19-all-cis-docosahexaenoyl-CoA <-> (7Z,10Z,13Z,16Z,19Z)-docosapentaenoyl-CoA + NADP+ in the endoplasmic reticulum. RE3119R (EC 1.14.11.18), encoded by ELOVL1. PMID 10970790.
- (4Z,7Z,10Z,13Z,16Z,19Z)-docosahexaenoyl-CoA + 3 H+ + NADPH -> (7Z,10Z,13Z,16Z)-docosatetraenoyl-CoA + NADP+ in the cytosol. RE3147C, no gene assigned. PMID 10970790. Closed in the default model.
- (7Z,10Z,13Z,16Z)-docosatetraenoyl-CoA + malonyl-CoA -> 3-oxo-tetracosa-9,12,15,18,21-all-cis-pentaenoyl-CoA + CO2 + CoA + H+ in the cytosol. RE3148C, encoded by ELOVL5 or ELOVL4 or ELOVL6 or ELOVL2. PMID 10970790. Closed in the default model.
- (4Z,7Z,10Z,13Z,16Z,19Z)-docosahexaenoyl-CoA + 3 H+ + NADPH <-> (7Z,10Z,13Z,16Z)-docosatetraenoyl-CoA + NADP+ in the endoplasmic reticulum. RE3147R, encoded by ELOVL1. PMID 10970790.
- H+ + linoleoyl-CoA + malonyl-CoA -> CO2 + CoA + 3-oxoeicosa-cis,cis-11,14-dienoyl-CoA in the endoplasmic reticulum. RE3161R, encoded by ELOVL5 or ELOVL1 or ELOVL6 or ELOVL2. PMID 10970790.
- H+ + NADPH + 3-oxoeicosa-cis,cis-11,14-dienoyl-CoA <-> NADP+ + (3S)-hydroxy-eicosa-cis,cis-11,14-dienoyl-CoA in the endoplasmic reticulum. RE3162R, encoded by ELOVL1. PMID 10970790.
- (3S)-hydroxy-eicosa-cis,cis-11,14-dienoyl-CoA <-> H2O + trans,cis,cis-2,11,14-eicosatrienoyl-CoA in the endoplasmic reticulum. RE3163R, encoded by ELOVL1. PMID 10970790.
- H+ + NADPH + trans,cis,cis-2,11,14-eicosatrienoyl-CoA <-> (11Z,14Z)-eicosadienoyl-CoA + NADP+ in the endoplasmic reticulum. RE3164R, encoded by ELOVL1. PMID 10970790.
- dihomo-gamma-linolenoyl-CoA + H+ + malonyl-CoA -> CO2 + CoA + 3-oxo-docosa-cis,cis,cis-10,13,16-trienoyl-CoA in the endoplasmic reticulum. RE3165R, encoded by ELOVL5 or ELOVL1 or ELOVL6 or ELOVL2. PMID 10970790.
- H+ + NADPH + 3-oxo-docosa-cis,cis,cis-10,13,16-trienoyl-CoA <-> NADP+ + 3(S)-hydroxy-10,13,16-all-cis-docosatrienoyl-CoA in the endoplasmic reticulum. RE3166R (EC 6.2.1.3), encoded by ELOVL1. PMID 10970790.
- 3(S)-hydroxy-10,13,16-all-cis-docosatrienoyl-CoA <-> H2O + trans,cis,cis,cis-2,10,13,16-docosatetraenoyl-CoA in the endoplasmic reticulum. RE3167R (EC 1.3.1.70), encoded by ELOVL1. PMID 10970790.
- H+ + NADPH + trans,cis,cis,cis-2,10,13,16-docosatetraenoyl-CoA <-> 10,13,16-docosatrienoyl-CoA + NADP+ in the endoplasmic reticulum. RE3168R (EC 2.3.1.16), encoded by ELOVL1. PMID 10970790.
- tiglyl-CoA [mitochondria] <-> tiglyl-CoA [cytosol]. Transport of 2-Methylcrotonoyl Coenzyme A into Cytosol, encoded by DBI. PMID 20511713, 11859412, 16908521, 8001684. MetaNetX MNXR94807.
- (R)-3-hydroxybutanoyl-CoA [mitochondria] <-> (R)-3-hydroxybutanoyl-CoA [cytosol]. Transport of (R)-3-Hydroxybutanoyl Coenzyme A into Cytosol, encoded by DBI. PMID 20511713, 11859412, 16908521, 8001684. MetaNetX MNXR94892.
- Decenoyl Carnitine [cytosol] -> Decenoyl Carnitine [extracellular]. Transport of Decenoyl Carnitine into Extra Cellular Space, no gene assigned. PMID 19720082. Closed in the default model.
- O-butanoylcarnitine [cytosol] -> O-butanoylcarnitine [extracellular]. Transport of Butyryl Carnitine into the Extra Cellular Space (EC 1.1.1.62), no gene assigned. PMID 19720082. MetaNetX MNXR96415. Closed in the default model.
- Octenoyl Carnitine [cytosol] -> Octenoyl Carnitine [extracellular]. Transport of Octenoyl Carnitine into the Extra Cellular Space, no gene assigned. PMID 12828998. Closed in the default model.
- L-octanoylcarnitine [cytosol] -> L-octanoylcarnitine [extracellular]. Transport of Octanoyl Carnitine into the Extra Cellular Space, no gene assigned. PMID 19720082. MetaNetX MNXR96429. Closed in the default model.
- decanoic acid [cytosol] <-> decanoic acid [endoplasmic reticulum]. Transport of Decanoate (N-C10:0) into the E.R. by Diffusion, no gene assigned. PMID 20086080, 16829065, 19801636, 10446294. MetaNetX MNXR97181.
- H+ + NADPH + O2 + decanoic acid -> H2O + NADP+ + W-Hydroxydecanoicacid in the endoplasmic reticulum. Fatty Acid Omega Oxidation (Mc10->W-Ohmc10), Endoplasmatic Reticulum, encoded by CYP4F2 and CYP4F3. MetaNetX MNXR99380.
- W-Hydroxydecanoicacid [endoplasmic reticulum] <-> W-Hydroxydecanoicacid [cytosol]. Transport of W-Hydroxydecanoic Acid by Diffusion, no gene assigned. PMID 10331655, 11478366. MetaNetX MNXR102185.
- H2O + 2 NAD+ + W-Hydroxydecanoicacid -> 3 H+ + 2 NADH + Sebacicacid in the cytosol. Fatty Acid Omega Oxidation (W-Ohmc10->Dc10), encoded by ALDH3A2 and ADH5. MetaNetX MNXR99381.
- ATP + CoA + Sebacicacid -> AMP + PPi + Sebacoyl Coenzyme A in the cytosol. Activation of Sebacic Acidd, no gene assigned. PMID 16103133. MetaNetX MNXR104305. Closed in the default model.
- Dodecenoyl Carnitine [cytosol] -> Dodecenoyl Carnitine [extracellular]. Transport of Dodecenoyl Carnitine into Extra Cellular Space, no gene assigned. PMID 20026021. Closed in the default model.
- Decadienoyl Carnitine [cytosol] -> Decadienoyl Carnitine [extracellular]. Transport of Decadienoyl Carnitine into the Extra Cellular Space, no gene assigned. PMID 21215187. Closed in the default model.
- ATP [cytosol] + cis-erucic acid [extracellular] + CoA [cytosol] -> AMP [cytosol] + PPi [cytosol] + 13-Docosenoyl Coenzyme A [cytosol]. Absorption Or Uptake of 13-Docosenoic Acid into Cells, encoded by SLC27A5 or SLC27A6 or SLC27A1 or SLC27A2 or SLC27A3 or SLC27A4. PMID 16868315, 17901542, 16357361, 17495600.
- behenic acid [cytosol] <-> behenic acid [endoplasmic reticulum]. Transport of Docosanoic Acid by Diffusion, no gene assigned. PMID 10331655, 11478365.
- behenic acid + 2 H+ + 3 NADPH + 3 O2 -> 4 H2O + 3 NADP+ + Docosanedioicacid in the endoplasmic reticulum. Fatty Acid Omega Oxidation by Hydroxylases (C22->C22Dc), Endoplasmatic Reticulum, encoded by CYP4F2 and CYP4F3. PMID 15716582, 19783438. Closed in the default model.
- Docosanedioicacid [endoplasmic reticulum] -> Docosanedioicacid [cytosol]. Transport of Docosanedioic Acid by Diffusion, no gene assigned. PMID 10331655, 11478366. Closed in the default model.
- Docosanedioicacid [cytosol] <-> Docosanedioicacid [extracellular]. Excretion of Docosanedioic Acid, no gene assigned. PMID 15716582.
- behenic acid + NADPH + O2 -> H2O + NADP+ + W-Hydroxydocosanoicacid in the endoplasmic reticulum. Fatty Acid Omega Oxidation (C22->W-Ohc22), Endoplasmatic Reticulum, encoded by CYP4F2 and CYP4F3. PMID 15716582, 19783438.
- W-Hydroxydocosanoicacid [endoplasmic reticulum] <-> W-Hydroxydocosanoicacid [cytosol]. Transport of W-Hydroxydocosanoic Acid by Diffusion, no gene assigned. PMID 10331655, 11478366.
- H2O + 2 NAD+ + W-Hydroxydocosanoicacid -> 2 H+ + 2 NADH + Docosanedioicacid in the cytosol. Fatty Acid Omega Oxidation (W-Ohc22->C22Dc), encoded by ALDH3A2 and ADH5. PMID 15716582.
- (2E)-decenoyl-CoA + CoA + H2O + NAD+ -> acetyl-CoA + H+ + NADH + octanoyl-CoA in the peroxisome. Fatty Acid Beta Oxidation (C10:1->C8:0), Peroxisomal, encoded by ACAA1 and EHHADH and HSD17B4. PMID 20558530.
- (2E)-dodecenoyl-CoA + CoA + H2O + NAD+ -> acetyl-CoA + decanoyl-CoA + H+ + NADH in the peroxisome. Fatty Acid Beta Xoidation (C12:1->C10), Peroxisomal, encoded by ACAA1 and EHHADH and HSD17B4. PMID 10709653, 11296696, 11330072, 16766224.
- 2-hydroxyphytanoyl-CoA + H2O + NADP+ -> formyl-CoA + 2 H+ + NADPH + pristanic acid in the peroxisome. Fatty Acid Alpha Oxidation (2-Hydroxyphytanoyl Coenzyme A) (NADP), Peroxisomal, encoded by ALDH3A2 and HACL1. PMID 11356164, 8144536. MetaNetX MNXR99292.
- 2-hydroxyphytanoyl-CoA + H2O + NAD+ -> formyl-CoA + 2 H+ + NADH + pristanic acid in the peroxisome. Fatty Acid Alpha Oxidation (2-Hydroxyphytanoyl Coenzyme A) (NAD), Peroxisomal, encoded by ALDH3A2 and HACL1. PMID 11591435. MetaNetX MNXR99293.
- H+ + NADPH + O2 + palmitate -> H2O + NADP+ + 16-hydroxyhexadecanoic acid in the endoplasmic reticulum. Fatty Acid Omega Oxidation (C16->W-Ohc16), Endoplasmatic Reticulum, encoded by CYP4F2 and CYP4F3. PMID 4703570, 9827430, 15060085. Closed in the default model.
- 16-hydroxyhexadecanoic acid [endoplasmic reticulum] -> 16-hydroxyhexadecanoic acid [cytosol]. Transport of W-Hydroxypalmitic Acid by Diffusion, no gene assigned. PMID 10331655, 11478366. Closed in the default model.
- 16-hydroxyhexadecanoic acid + H2O + 2 NAD+ -> 3 H+ + 2 NADH + Hexadecanediocacid in the cytosol. Fatty Acid Omega Oxidation (W-Ohc16->C16Dc), encoded by ALDH3A2 and ADH5. PMID 15060085, 4062873.
- Hexadecanediocacid [cytosol] <-> Hexadecanediocacid [endoplasmic reticulum]. Transport of Hexadecanedioc Acid by Diffusion, no gene assigned. PMID 10331655, 11478366.
- ATP + CoA + Hexadecanediocacid -> AMP + PPi + Hexadecanedioyl Coenzyme A in the endoplasmic reticulum. Fatty Acid Activation (C16Dc), Endoplasmatic Reticulum, encoded by ACSL5. PMID 15060085, 4062873.
- Hexadecanedioyl Coenzyme A [endoplasmic reticulum] <-> Hexadecanedioyl Coenzyme A [cytosol]. Transport of Hexadecanedioyl Coa, encoded by DBI. PMID 20511713, 11859412, 16908521, 8001684.
- Hexadecanedioyl Coenzyme A [endoplasmic reticulum] -> Hexadecanedioyl Coenzyme A [peroxisome]. Transport of Hexadecanedioyl Coa, encoded by DBI. PMID 20511713, 11859412, 16908521, 8001684.
- CoA + H2O + NAD+ + O2 + Hexadecanedioyl Coenzyme A -> acetyl-CoA + H+ + H2O2 + NADH + Tetradecanedioyl Coenzyme A in the peroxisome. Fatty Acid Beta Oxidation (C16Dc->C14Dc), Peroxisomal, encoded by ACAA1 and EHHADH and HSD17B4 and ACOX1. PMID 15060085, 9827430.
- CoA + H2O + NAD+ + O2 + Tetradecanedioyl Coenzyme A -> acetyl-CoA + H+ + H2O2 + NADH + Dodecanedioyl Coenzyme A in the peroxisome. Fatty Acid Beta Oxidation (C14Dc->C12Dc), Peroxisomal, encoded by ACAA1 and EHHADH and HSD17B4 and ACOX1. PMID 15060085, 9827430, 12651823.
- H2O + Dodecanedioyl Coenzyme A -> CoA + H+ + Dodecanedioic Acid in the peroxisome. Thioesterification of Dodecanedioyl Coenzyme A for Release into Cytosol, encoded by ACOT8. PMID 15007068, 18538142, 16141203.
- Dodecanedioic Acid [peroxisome] <-> Dodecanedioic Acid [cytosol]. Transport of Dodecanedioic Acid by Diffusion, no gene assigned. PMID 20086080, 16829065, 19801636, 10446294.
- ATP + CoA + Dodecanedioic Acid -> AMP + PPi + Dodecanedioyl Coenzyme A in the cytosol. Activation of Dodecanedioic Acid, no gene assigned. PMID 16103133. Closed in the default model.
- CoA + H2O + NAD+ + O2 + Dodecanedioyl Coenzyme A -> acetyl-CoA + H+ + H2O2 + NADH + Sebacoyl Coenzyme A in the peroxisome. Fatty Acid Beta Oxidation (C12Dc->C10Dc), Peroxisomal, encoded by ACAA1 and EHHADH and HSD17B4 and ACOX1. PMID 15060085, 9827430, 20543534.
- CoA + H2O + NAD+ + O2 + Sebacoyl Coenzyme A -> acetyl-CoA + H+ + H2O2 + NADH + Suberyl Coenzyme A in the peroxisome. Fatty Acid Beta Oxidation (C10Dc->C8Dc), encoded by ACAA1 and EHHADH and HSD17B4 and ACOX1. PMID 15060085, 9827430.
- CoA + H2O + NAD+ + O2 + Suberyl Coenzyme A -> acetyl-CoA + H+ + H2O2 + NADH + Adipoyl Coenzyme A in the peroxisome. Fatty Acid Beta Oxidation (C8Dc->C6Dc), Peroxisomal, encoded by ACAA1 and EHHADH and HSD17B4 and ACOX1. PMID 15060085, 9827430.
- L-carnitine + Adipoyl Coenzyme A -> CoA + Adipoyl Carnitine in the peroxisome. Production of Adipoyl Carnitine, encoded by CROT. PMID 15060085, 18264800, 20560540. MetaNetX MNXR95475. Closed in the default model.
- Adipoyl Carnitine [peroxisome] -> Adipoyl Carnitine [cytosol]. Transport of Adipoyl Carnitine into Cytosol, encoded by SLC25A20. PMID 18264800. MetaNetX MNXR96424. Closed in the default model.
- H2O + Adipoyl Coenzyme A -> CoA + H+ + Adipic Acid in the peroxisome. Thioesterification of Adipoyl Coenzyme A for Release into Cytosol, encoded by ACOT8. PMID 15007068, 18538142, 16141203. MetaNetX MNXR95476.
- Adipic Acid [peroxisome] <-> Adipic Acid [cytosol]. Transport into Cytosol (Diffusion), no gene assigned. PMID 20086080, 16829065, 19801636, 10446294. MetaNetX MNXR95474.
- ATP + CoA + Adipic Acid -> AMP + PPi + Adipoyl Coenzyme A in the cytosol. Activation of Adipic Acid for Formation of Adipoyl Carnitine, no gene assigned. PMID 16103133. MetaNetX MNXR95473. Closed in the default model.
- CoA + H2O + NAD+ + O2 + Adipoyl Coenzyme A -> acetyl-CoA + H+ + H2O2 + NADH + succinyl-CoA in the peroxisome. Fatty Acid Beta Oxidation (C6Dc->C4Dc), Peroxisomal, encoded by ACAA1 and EHHADH and HSD17B4 and ACOX1. PMID 15060085, 9827430.
- L-carnitine + succinyl-CoA <-> CoA + Succinyl Carnitine in the peroxisome. Production of Succinyl Carnitine, encoded by CROT. PMID 15060085, 18264800, 20560540. MetaNetX MNXR104616.
- H2O + succinyl-CoA -> CoA + H+ + succinate in the peroxisome. Thioesterification of Succinyl Coenzyme A for Release into Cytosol, encoded by ACOT8 or ACOT4. PMID 15007068, 18538142, 16141203. Rhea 11517, 11516; MetaNetX MNXR104617. Closed in the default model.
- H2O + O2 + Adipoyl Coenzyme A -> H2O2 + 3-Hydroxy-Adipoyl Coenzyme A in the peroxisome. Formation of 3-Hydroxy-Adipoyl Coa (EC 1.3.3.6, 4.2.1.17), encoded by (EHHADH and ACOX1) or (ECH1 and ACOX1). PMID 2739576. Closed in the default model.
- H2O + 3-Hydroxy-Adipoyl Coenzyme A -> CoA + H+ + 3-Hydroxy-Adipate in the peroxisome. Formation of 3-Hydroxy-Adipate, no gene assigned. PMID 2739576. Closed in the default model.
- H2O + Suberyl Coenzyme A -> CoA + H+ + Suberic Acid in the peroxisome. Thioesterification of Suberyl Coenzyme A for Release into Cytosol, encoded by ACOT8. PMID 15007068, 18538142, 16141203. MetaNetX MNXR104277.
- Suberic Acid [peroxisome] <-> Suberic Acid [cytosol]. Transport of Suberic Acid into Cytosol (Diffusion), no gene assigned. PMID 20086080, 16829065, 19801636, 10446294. MetaNetX MNXR104609.
- ATP + CoA + Suberic Acid -> AMP + PPi + Suberyl Coenzyme A in the cytosol. Activation of Suberic Acid for Formation of Suberyl Carnitine, no gene assigned. PMID 16103133. MetaNetX MNXR104610. Closed in the default model.
- L-carnitine + Suberyl Coenzyme A -> CoA + Suberyl Carnitine in the peroxisome. Production of Suberyl Carnitine, encoded by CROT. PMID 15060085, 18264800, 20560540. MetaNetX MNXR96430. Closed in the default model.
- Suberyl Carnitine [peroxisome] -> Suberyl Carnitine [cytosol]. Transport of Suberyl Carnitine into Cytosol, encoded by SLC25A20. PMID 18264800. MetaNetX MNXR96431. Closed in the default model.
- H2O + O2 + Suberyl Coenzyme A -> H2O2 + 3-Hydoxy-Suberyl Coenzyme A in the peroxisome. Formation of 3-Hydoxy-Suberyl Coa (EC 1.3.3.6, 4.2.1.17), encoded by (EHHADH and ACOX1) or (ECH1 and ACOX1). Closed in the default model.
- H2O + 3-Hydoxy-Suberyl Coenzyme A -> CoA + H+ + 3-Hydoxy-Suberic Acid in the peroxisome. Formation of 3-Hydoxy-Suberic Acid, no gene assigned. Closed in the default model.
- L-carnitine + Sebacoyl Coenzyme A -> CoA + Sebacoyl Carnitine in the peroxisome. Production of Sebacoyl Carnitine, encoded by CROT. PMID 15060085, 18264800, 20560540. MetaNetX MNXR96375. Closed in the default model.
- Sebacoyl Carnitine [peroxisome] -> Sebacoyl Carnitine [cytosol]. Transport of Sebacoyl Carnitine into Cytosol, encoded by SLC25A20. PMID 18264800. MetaNetX MNXR96374. Closed in the default model.
- H2O + Sebacoyl Coenzyme A -> CoA + H+ + Sebacicacid in the peroxisome. Thioesterification of Sebacoylcoa for Release into Cytosol, encoded by ACOT8. PMID 15007068, 18538142, 16141203. MetaNetX MNXR104307. Closed in the default model.
- Sebacicacid [peroxisome] -> Sebacicacid [cytosol]. Transport of Sebacic Acid into Cytosol (Diffusion), no gene assigned. PMID 20086080, 16829065, 19801636, 10446294. MetaNetX MNXR104306. Closed in the default model.
- H2O + O2 + Sebacoyl Coenzyme A -> H2O2 + 3-Hydroxy-Sebacoyl Coenzyme A in the peroxisome. Formation of 3-Hydroxy-Sebacoyl Coa (EC 1.3.3.6, 4.2.1.17), encoded by (EHHADH and ACOX1) or (ECH1 and ACOX1). PMID 8295400, 14708889, 1444166. Closed in the default model.
- H2O + 3-Hydroxy-Sebacoyl Coenzyme A -> CoA + H+ + 3-Hydroxy-Sebacic Acid in the peroxisome. Formation of 3-Hydroxy-Sebacic Acid, no gene assigned. PMID 8295400, 14708889, 1444166. Closed in the default model.
- L-carnitine + Dodecanedioyl Coenzyme A <-> CoA + Dodecanedioyl Carnitine in the peroxisome. Production of Dodecanedioyl Carnitine, encoded by CROT. PMID 15060085, 18264800, 20560540.
- CoA + FAD + H2O + heptadecanoyl-CoA + NAD+ -> acetyl-CoA + FADH2 + H+ + NADH + pentadecanoyl-CoA in the mitochondria. Fatty Acid Beta Oxidation (C17->C15), Mitochondrial, encoded by ACADVL and HADHA and HADHB. PMID 18391478. MetaNetX MNXR99311.
- 6 CoA + 6 FAD + 6 H2O + 6 NAD+ + pentadecanoyl-CoA -> 6 acetyl-CoA + 6 FADH2 + 6 H+ + 6 NADH + propanoyl-CoA in the mitochondria. Beta Oxidation of Long Chain Fatty Acid (Odd Chain) (EC 1.3.99.3), encoded by ACADM or ACADS. PMID 2565344. MetaNetX MNXR99291. Closed in the default model.
- CoA + FAD + H2O + NAD+ + pentadecanoyl-CoA -> acetyl-CoA + FADH2 + H+ + NADH + Tridecanoyl Coenzyme A in the mitochondria. Fatty Acid Beta Oxidation (C15->C13), Mitochondrial, encoded by ACADVL and HADHA and HADHB. PMID 18391478.
- CoA + FAD + H2O + NAD+ + Tridecanoyl Coenzyme A -> acetyl-CoA + FADH2 + H+ + NADH + Undecanoyl Coenzyme A in the mitochondria. Fatty Acid Beta Oxidation (C13->C11), Mitochondrial, encoded by ACADVL and HADHA and HADHB. PMID 18391478.
- CoA + FAD + H2O + NAD+ + Undecanoyl Coenzyme A -> acetyl-CoA + FADH2 + H+ + NADH + Nonanoyl Coenzyme A in the mitochondria. Fatty Acid Beta Oxidation (C11->C9), Mitochondrial, encoded by ACADM and ECHS1 and HADH and ACAA2. PMID 18391478.
- CoA + FAD + H2O + NAD+ + Nonanoyl Coenzyme A -> acetyl-CoA + FADH2 + H+ + NADH + Heptanoyl Coenzyme A in the mitochondria. Fatty Acid Beta Oxidation (C9->C7), Mitochondrial, encoded by ACADM and ECHS1 and HADH and ACAA2. PMID 18391478.
- CoA + FAD + H2O + NAD+ + Heptanoyl Coenzyme A -> acetyl-CoA + FADH2 + H+ + NADH + Pentanoyl Coenzyme A in the mitochondria. Fatty Acid Beta Oxidation (C7->C5), Mitochondrial, encoded by ACADM and ECHS1 and HADH and ACAA2. PMID 18391478.
- CoA + FAD + H2O + NAD+ + Pentanoyl Coenzyme A -> acetyl-CoA + FADH2 + H+ + NADH + propanoyl-CoA in the mitochondria. Fatty Acid Beta Oxidation (C5->C3), Mitochondrial, encoded by ACADS and ECHS1 and HADH and ACAA2. PMID 10200137.
- CoA + FAD + H2O + linoleoyl-CoA + NAD+ -> acetyl-CoA + FADH2 + H+ + NADH + 7,10-Hexadecadienoyl Coenzyme A in the mitochondria. Fatty Acid Beta Oxidation (C18:2->C16:2), Mitochondrial, encoded by ACADVL and HADHA and HADHB.
- CoA + FAD + H2O + NAD+ + 7,10-Hexadecadienoyl Coenzyme A -> acetyl-CoA + FADH2 + H+ + NADH + 5,8-Tetradecadienoyl Coenzyme A in the mitochondria. Fatty Acid Beta Oxidation (C16:2->C14:2), Mitochondrial, encoded by ACADVL and HADHA and HADHB. PMID 20195903, 20490924, 17143551.
- FAD + H2O + linoleoyl-CoA -> FADH2 + 3-Hydroxyoctadecadienoyl Coenzyme A in the mitochondria. Fatty Acid Beta Oxidation (C18:2->C18:2Oh), Mitochondrial, encoded by ACADVL and HADHA. PMID 9510849.
- 3-Hydroxyoctadecadienoyl Coenzyme A [mitochondria] <-> 3-Hydroxyoctadecadienoyl Coenzyme A [cytosol]. Transport of 3-Hydroxyoctadecadienoyl Coenzyme A from Mitochondria into Cytosol, encoded by DBI. PMID 20511713, 11859412, 16908521, 8001684.
- (4Z,7Z,10Z,13Z,16Z)-docosapentaenoyl-CoA + FAD -> FADH2 + 2,4,7,10,13,16-Docosahexenoyl Coenzyme A in the mitochondria. Fatty Acid Beta Oxidation (C22:5->C22:6), Mitochondrial, encoded by ACADVL. PMID 17374501.
- H+ + NADPH + 2,4,7,10,13,16-Docosahexenoyl Coenzyme A -> NADP+ + 3,7,10,13,16-Docosapentenoyl Coenzyme A in the mitochondria. Fatty Acid Beta Oxidation (C22:6->C22:5), Mitochondrial, encoded by DECR1. PMID 7818482.
- 3,7,10,13,16-Docosapentenoyl Coenzyme A -> 2,7,10,13,16-Docosapentenoyl Coenzyme A in the mitochondria. Isomerization (C22:5), Mitochondrial, encoded by ECI1. PMID 15351645.
- CoA + H2O + NAD+ + 2,7,10,13,16-Docosapentenoyl Coenzyme A -> acetyl-CoA + H+ + NADH + 5,8,11,14-Eicosatetraenoyl Coenzyme A in the mitochondria. Fatty Acid Beta Oxidation (C22:5->C20:4), Mitochondrial, encoded by HADHA and HADHB. PMID 20195903, 20490924, 17143551.
- CoA + FAD + H2O + NAD+ + 5,8,11,14-Eicosatetraenoyl Coenzyme A -> acetyl-CoA + FADH2 + H+ + NADH + 3,6,9,12-Octadecatetraenoyl Coenzyme A in the mitochondria. Fatty Acid Beta Oxidation (C20:4->C18:4), Mitochondrial, encoded by ACADVL and HADHA and HADHB. PMID 20195903, 20490924, 17143551.
- 3,6,9,12-Octadecatetraenoyl Coenzyme A -> 2,6,9,12-Octadecatetraenoyl Coenzyme A in the mitochondria. Isomerization of (C18:4), Mitochondrial, encoded by ECI1. PMID 15351645.
- CoA + H2O + NAD+ + 2,6,9,12-Octadecatetraenoyl Coenzyme A -> acetyl-CoA + H+ + NADH + 4,7,10-Hexadecatrienoyl Coenzyme A in the mitochondria. Fatty Acid Beta Oxidation (C18:4->C16:3), Mitochondrial, encoded by HADHA and HADHB. PMID 20195903, 20490924, 17143551.
- (4Z,7Z,10Z,13Z,16Z,19Z)-docosahexaenoyl-CoA + FAD -> FADH2 + 2,4,7,10,13,16,19-Docosaheptenoyl Coenzyme A in the mitochondria. Fatty Acid Beta Oxidation (C22:6->C22:7), Mitochondrial, encoded by ACADVL. PMID 17374501.
- H+ + NADPH + 2,4,7,10,13,16,19-Docosaheptenoyl Coenzyme A -> NADP+ + 3,7,10,13,16,19-Docosahexenoyl Coenzyme A in the mitochondria. Fatty Acid Beta Oxidation (C22:7->C22:6), Mitochondrial, encoded by DECR1. PMID 7818482.
- 3,7,10,13,16,19-Docosahexenoyl Coenzyme A -> 2,7,10,13,16,19-Docosahexenoyl Coenzyme A in the mitochondria. Isomerization (C22:6), Mitochondrial, encoded by ECI1. PMID 15351645.
- CoA + H2O + NAD+ + 2,7,10,13,16,19-Docosahexenoyl Coenzyme A -> acetyl-CoA + H+ + NADH + 5,8,11,14,17-Eicosapentenoyl Coenzyme A in the mitochondria. Fatty Acid Beta Oxidation (C22:6->C20:5), Mitochondrial, encoded by ACADVL and HADHA and HADHB. PMID 20195903, 20490924, 17143551.
- CoA + FAD + H2O + NAD+ + 5,8,11,14,17-Eicosapentenoyl Coenzyme A -> acetyl-CoA + FADH2 + H+ + NADH + 3,6,9,12,15-Octadecapentenoyl Coenzyme A in the mitochondria. Fatty Acid Beta Oxidation (C20:5->C18:5), Mitochondrial, encoded by ACADVL and HADHA and HADHB. PMID 20195903, 20490924, 17143551.
- 3,6,9,12,15-Octadecapentenoyl Coenzyme A -> 2,6,9,12,15-Octadecapentenoyl Coenzyme A in the mitochondria. Isomerization (C18:5), Mitochondrial, encoded by ECI1. PMID 15351645.
- CoA + H2O + NAD+ + 2,6,9,12,15-Octadecapentenoyl Coenzyme A -> acetyl-CoA + H+ + NADH + 4,7,10,13-Hexadecatetraenoyl Coenzyme A in the mitochondria. Fatty Acid Beta Oxidation (C18:5->C16:4), Mitochondrial, encoded by ACADVL and HADHA and HADHB. PMID 20195903, 20490924, 17143551.
- H2O + 5,8,11,14,17-Eicosapentenoyl Coenzyme A -> CoA + H+ + 5,8,11,14,17-Eicosapentenoic Acid in the mitochondria. Hydrolysis of 5, 8, 11, 14, 17-Eicosapentenoylcoa to 5, 8, 11, 14, 17-Eicosapentenoic Acid (EC 3.1.2.2), encoded by ACOT7 or ACOT8 or ACOT13 or ACOT2. PMID 11755680. Closed in the default model.
- (15Z)-tetracosenoyl-CoA + CoA + H2O + NAD+ + O2 -> acetyl-CoA + H+ + H2O2 + NADH + 13-Docosenoyl Coenzyme A in the peroxisome. Fatty Acid Beta Oxidation (C24:1->C22:1), Peroxisomal, encoded by ACAA1 and EHHADH and HSD17B4 and ACOX1. PMID 20626744.
- CoA + H2O + NAD+ + O2 + 13-Docosenoyl Coenzyme A -> acetyl-CoA + H+ + H2O2 + NADH + 11-Eicosenoyl Coenzyme A in the peroxisome. Fatty Acid Beta Oxidation (C22:1->C20:1), Peroxisomal, encoded by ACAA1 and EHHADH and HSD17B4 and ACOX1. PMID 20626744.
- CoA + H2O + NAD+ + O2 + 11-Eicosenoyl Coenzyme A -> acetyl-CoA + H+ + H2O2 + NADH + 9-Octadecenoyl Coenzyme A in the peroxisome. Fatty Acid Beta Xoidation (C20:1->C18:1), Peroxisomal, encoded by ACAA1 and EHHADH and HSD17B4 and ACOX1. PMID 20626744, 3821403.
- CoA + H2O + NAD+ + O2 + 9-Octadecenoyl Coenzyme A -> acetyl-CoA + H+ + H2O2 + NADH + 7-Hexadecenoyl Coenzyme A in the peroxisome. Fatty Acid Beta Xoidation (C18:1->C16:1), Peroxisomal, encoded by ACAA1 and EHHADH and HSD17B4 and ACOX1. PMID 10709653, 11296696, 11330072, 16766224, 3821403.
- CoA + H2O + NAD+ + O2 + 7-Hexadecenoyl Coenzyme A -> acetyl-CoA + H+ + H2O2 + NADH + 5-Tetradecenoyl Coenzyme A in the peroxisome. Fatty Acid Beta Xoidation (C16:1->C14:1), Peroxisomal, encoded by ACAA1 and EHHADH and HSD17B4 and ACOX1. PMID 10709653, 11296696, 11330072, 16766224.
- CoA + H2O + NAD+ + O2 + 5-Tetradecenoyl Coenzyme A -> (3Z)-dodecenoyl-CoA + acetyl-CoA + H+ + H2O2 + NADH in the peroxisome. Fatty Acid Beta Xoidation (C14:1->C12:1), Peroxisomal, encoded by ACAA1 and EHHADH and HSD17B4 and ACOX1. PMID 10709653, 11296696, 11330072, 16766224.
- 3-methylcrotonyl-CoA + H2O -> 3-Hydroxyisovaleryl Coenzyme A in the mitochondria. Fatty Acid Beta Oxidation (C5->C5Oh), Mitochondrial, no gene assigned. PMID 8582058.
- 3-Hydroxyisovaleryl Coenzyme A [mitochondria] <-> 3-Hydroxyisovaleryl Coenzyme A [cytosol]. Transport of 3-Hydroxyisovalerylcoa from Mitochondria into the Cytosol, encoded by DBI. PMID 20511713, 11859412, 16908521, 8001684.
- (6Z,9Z)-octadecadienoyl-CoA + CoA + FAD + H2O + NAD+ -> acetyl-CoA + FADH2 + H+ + NADH + Trans7,10-Hexadecadienoyl Coenzyme A in the mitochondria. Fatty Acid Beta Oxidation Trans (C18:2->C16:2), Mitochondrial, encoded by ACADVL and HADHA and HADHB. PMID 20195903, 20490924, 17143551.
- FAD + H2O + Trans7,10-Hexadecadienoyl Coenzyme A -> FADH2 + 3-Hydroxy Trans7,10-Hexadecadienoyl Coenzyme A in the mitochondria. Fatty Acid Beta Oxidation (C16:2->C16:2Oh), Mitochondrial, encoded by ACADVL and HADHA. PMID 21281499.
- 3-Hydroxy Trans7,10-Hexadecadienoyl Coenzyme A [mitochondria] <-> 3-Hydroxy Trans7,10-Hexadecadienoyl Coenzyme A [cytosol]. Transport of 3-Hydroxy Trans7, 10-Hexadecadienoylcoa from Mitochondria into Cytosol, encoded by DBI. PMID 20511713, 11859412, 16908521, 8001684.
- CoA + FAD + H2O + NAD+ + Trans7,10-Hexadecadienoyl Coenzyme A -> acetyl-CoA + FADH2 + H+ + NADH + Trans5,8Tetradecadienoyl Coenzyme A in the mitochondria. Fatty Acid Beta Oxidation Trans (C16:2->C14:2), Mitochondrial, encoded by ACADVL and HADHA and HADHB. PMID 20195903, 20490924, 17143551.
- FAD + H2O + Trans5,8Tetradecadienoyl Coenzyme A -> FADH2 + 3-Hydroxy Trans5,8Tetradecadienoyl Coenzyme A in the mitochondria. Fatty Acid Beta Oxidation (C14:2->C14:2Oh), Mitochondrial, encoded by ACADVL and HADHA. PMID 21281499.
- 3-Hydroxy Trans5,8Tetradecadienoyl Coenzyme A [mitochondria] <-> 3-Hydroxy Trans5,8Tetradecadienoyl Coenzyme A [cytosol]. Transport of 3-Hydroxytetradeca Dienoyl Coenzyme A from Mitochondria into Cytosol, encoded by DBI. PMID 20511713, 11859412, 16908521, 8001684.
- CoA + FAD + H2O + NAD+ + Trans5,8Tetradecadienoyl Coenzyme A -> acetyl-CoA + FADH2 + H+ + NADH + Trans3,6Dodecadienoyl Coenzyme A in the mitochondria. Fatty Acid Beta Oxidation Trans (C14:2->C12:2), Mitochondrial, encoded by ACADVL and HADHA and HADHB. PMID 20195903, 20490924, 17143551.
- Trans3,6Dodecadienoyl Coenzyme A -> Trans2,6Dodecadienoyl Coenzyme A in the mitochondria. Isomerization Trans (C12:2), Mitochondrial, encoded by ECI1. PMID 15351645.
- CoA + H2O + NAD+ + Trans2,6Dodecadienoyl Coenzyme A -> acetyl-CoA + H+ + NADH + Trans4Decenoyl Coenzyme A in the mitochondria. Fatty Acid Beta Oxidation Trans (C12:2->C10:1), Mitochondrial, encoded by ECHS1 and HADH and ACAA2. PMID 20195903, 20490924, 17143551.
- FAD + Trans4Decenoyl Coenzyme A -> FADH2 + Cis2Trans4Decadienoyl Coenzyme A in the mitochondria. Fatty Acid Beta Oxidation Trans (C10:1->C10:2), Mitochondrial, encoded by ACADM. PMID 15337167.
- H+ + NADPH + Cis2Trans4Decadienoyl Coenzyme A -> NADP+ + trans-3-decenoyl-CoA in the mitochondria. Fatty Acid Beta Oxidation Trans (C10:2->C10:1), Mitochondrial, encoded by DECR1. PMID 7818482.
- H2O + Trans7,10-Hexadecadienoyl Coenzyme A -> CoA + H+ + 7Z,10Z-Hexadecadienoic Acid in the mitochondria. Hydrolysis of Trans7, 10-Hexadecadienoylcoa to 7Z, 10Z-Hexadecadienoic Acid (EC 3.1.2.2), encoded by ACOT7 or ACOT8 or ACOT13 or ACOT2. PMID 11755680. Closed in the default model.
- glutaryl-CoA [mitochondria] <-> glutaryl-CoA [cytosol]. Transport of Glutaryl Coenzyme A from Mitochondria into Cytosol, encoded by DBI. PMID 20511713, 11859412, 16908521, 8001684.
- isovaleryl-CoA [mitochondria] -> isovaleryl-CoA [cytosol]. Transport of Isovaleryl Coenzyme A from Mitochondria into Cytosol, encoded by DBI. PMID 20511713, 11859412, 16908521, 8001684. MetaNetX MNXR100894.
- ATP [cytosol] + cis-vaccenic acid [extracellular] + CoA [cytosol] -> AMP [cytosol] + PPi [cytosol] + 11-Octadecenoyl Coenzyme A [cytosol]. Uptake of Vaccenic Acid, encoded by SLC27A5 or SLC27A6 or SLC27A1 or SLC27A2 or SLC27A3 or SLC27A4. PMID 16868315, 17901542, 16357361, 17495600. MetaNetX MNXR102151. Closed in the default model.
- 3-Hydroxy-Octadecenoyl Carnitine [cytosol] -> 3-Hydroxy-Octadecenoyl Carnitine [extracellular]. Transport of 3-Hydroxy-Octadecenoyl Carnitine into Extra Cellular Space, no gene assigned. PMID 19720082. Closed in the default model.
- ATP + CoA + succinate -> AMP + PPi + succinyl-CoA in the cytosol. Activation of Succinate, no gene assigned. PMID 16103133. Closed in the default model.
- tetradecenoylcarnitine(5) [cytosol] -> tetradecenoylcarnitine(5) [extracellular]. Transport of Myristoyl Carnitine into Extra Cellular Space, no gene assigned. PMID 19720082. MetaNetX MNXR104751. Closed in the default model.
- Tetradecenoyl Carnitine [cytosol] -> Tetradecenoyl Carnitine [extracellular]. Transport of Tetradecenoyl Carnitine into Extra Cellular Space, no gene assigned. PMID 19720082. Closed in the default model.
- (11Z,14Z)-eicosadienoyl-CoA + H2O -> CoA + H+ + Cis,Cis-11,14-Eicosadienoic Acid in the cytosol. Acylcoa Hydrolase, Cis, Cis-11, 14-Eicosadienoyl Coenzyme A (EC 3.1.2.2), no gene assigned.
- H2O + hexanoyl-CoA -> CoA + H+ + Hexanoate (N-C6:0) in the cytosol. Acylcoa Hydrolase, Cytosolic (EC 3.1.2.2), no gene assigned. MetaNetX MNXR99139. Closed in the default model.
- H2O + Tetradecadienoyl Coenzyme A -> CoA + H+ + Cia-5,8, Tetradecadienoic Acid in the cytosol. Hydrolysis of Tetradecadienoyl Coenzyme A to Cis-5, 8-Tetradecadienoic Acid (EC 3.1.2.2), no gene assigned. Closed in the default model.
- H2O + Tetradecenoyl Coenzyme A (N-C14:1) -> (9E)-tetradecenoic acid + CoA + H+ in the cytosol. Hydrolysis of Fatty Acyl Coenzyme A (14:1), encoded by ACOT1. Closed in the default model.
- H2O + hexanoyl-CoA -> CoA + H+ + hexanoic acid in the cytosol. Formation of Hexanoic Acid, no gene assigned. PMID 8371066. Closed in the default model.
- H+ + hexanoic acid + NADPH + O2 -> H2O + NADP+ + 5-Hydroxyhexanoic Acid in the cytosol. Formation of 5-Hydroxy-Hexanoate, no gene assigned. PMID 8371066. Closed in the default model.
- H+ + NADPH + O2 + octanoic acid -> H2O + NADP+ + 7-Hydroxy-Octanoate in the cytosol. Formation of 7-Hydroxy-Octanoate, no gene assigned. PMID 8799296, 2094705. Closed in the default model.
- butyryl-CoA + CO2 -> H+ + Ethylmalonyl Coenzyme A in the cytosol. Formation of Ethylmalonyl Coa, no gene assigned. PMID 500826, 8283379, 22133302, 8725270. Closed in the default model.
- H2O + Ethylmalonyl Coenzyme A -> CoA + H+ + Ethylmalonic Acid in the cytosol. Formation of Ethylmalonic Acid, no gene assigned. PMID 500826, 8283379, 22133302, 8725270. Closed in the default model.
- Ethylmalonyl Coenzyme A -> Methyl-Succinyl Coenzyme A in the cytosol. Formation of Methyl-Succinyl Coa (EC 1.1.1.27), no gene assigned. PMID 8799296, 2094705. Closed in the default model.
- H2O + Methyl-Succinyl Coenzyme A -> CoA + H+ + Methyl-Succinate in the cytosol. Formation of Methyl-Succinate, no gene assigned. PMID 8799296, 2094705. Closed in the default model.
- FAD + heptadecanoyl-CoA -> FADH2 + Trans-Delta-2-Heptadecanoyl Coenzyme A in the mitochondria. Dehydrogenation of Heptadecanoyl Coa (EC 1.3.8.8), encoded by ACADL. Closed in the default model.
- H2O + Trans-Delta-2-Heptadecanoyl Coenzyme A -> CoA + H+ + Trans-Delta-2-Heptadecanoic Acid in the mitochondria. Hydrolysis of Heptadecenoyl Coa (EC 3.1.2.2), encoded by ACOT7 or ACOT8 or ACOT13 or ACOT2. PMID 11755680. Closed in the default model.
- H2O + trans,cis,cis-2,11,14-eicosatrienoyl-CoA -> CoA + H+ + Trans,Cis,Cis-2,11,14-Eicosatrienoic Acid in the cytosol. Hydrolysis of Trans, Cis, Cis-2, 11, 14-Eicosatrienoyl Coenzyme A to Trans, Cis, Cis-2, 11, 14-Eicosatrienoic Acid (EC 3.1.2.2), encoded by ACOT7 or ACOT13 or ACOT11 or ACOT1. PMID 11755680. Closed in the default model.
- FADH2 + Electron Transfer Flavoprotein Oxidized -> FAD + Electron Transfer Flavoprotein Reduced in the mitochondria. Electron Transfer Flavoprotein, encoded by ETFB and ETFA. PMID 3170610, 7601336. MetaNetX MNXR97965.
- ubiquinone + Electron Transfer Flavoprotein Reduced -> ubiquinol + Electron Transfer Flavoprotein Oxidized in the mitochondria. Electron Transfer Flavoprotein-Ubiquinone Oxidoreductase (EC 1.5.5.1), encoded by ETFDH. PMID 10444348, 12049629. MetaNetX MNXR97966.
- H2O + phytanoyl-CoA -> CoA + H+ + Phytanate in the peroxisome. Peroxisomal Acyl Coenzyme A Thioesterase, encoded by ACOT2. PMID 10944470. MetaNetX MNXR103328.
- ATP + CoA + Phytanate -> AMP + phytanoyl-CoA + PPi in the peroxisome. Fatty Acid Activation (C16Br), Peroxisomal, encoded by SLC27A2. PMID 11591435. MetaNetX MNXR99186.
Boundary reactions, extracellular, both ways: Cis,Cis-11,14-Eicosadienoic Acid.